The Consensus Genome-Scale Metabolic Model of Yeast (ModelSEED/ModelSEEDDatabase): Peroxisome
Organism: an organism or community that the file does not name
92 reactions and 21 genes.

1. acetyl-CoA C-acyltransferase (palmitoyl-CoA) (r_0100), EC 2.3.1.16
   3-oxooctadecanoyl-CoA + CoA => acetyl-CoA + palmitoyl-CoA  (peroxisome)
   Genes: COBRAProtein450
   MetaNetX MNXR95204

2. carnitine O-acetyltransferase (r_0253), EC 2.3.1.7
   (R)-carnitine + acetyl-CoA => CoA + O-acetylcarnitine  (peroxisome)
   Genes: COBRAProtein653
   MetaNetX MNXR96926

3. acyl-CoA oxidase (hexadecanoyl-CoA) (r_0123), EC 1.3.3.6
   oxygen + palmitoyl-CoA => hexadec-2-enoyl-CoA + hydrogen peroxide  (peroxisome)
   Genes: COBRAProtein327
   MetaNetX MNXR95367

4. fatty-acid--CoA ligase (hexadecanoate) (r_0402), EC 6.2.1.3
   ATP + CoA + palmitate <=> AMP + diphosphate + palmitoyl-CoA  (peroxisome)
   Genes: COBRAProtein256
   KEGG R01280; MetaNetX MNXR99153

5. acetyl-CoA C-acyltransferase (tetracosanoyl-CoA) (r_0101), EC 2.3.1.16
   3-oxohexacosanoyl-CoA + CoA => acetyl-CoA + tetracosanoyl-CoA  (peroxisome)
   Genes: COBRAProtein450
   MetaNetX MNXR124343

6. acyl-CoA oxidase (tetracosanoyl-CoA) (r_2241), EC 1.3.3.6
   oxygen + tetracosanoyl-CoA => hydrogen peroxide + trans-tetracos-2-enoyl-CoA  (peroxisome)
   Genes: COBRAProtein327
   Evidence: PMID 12697341

7. acetyl-CoA C-acyltransferase (myristoyl-CoA) (r_0102), EC 2.3.1.16
   3-oxopalmitoyl-CoA + CoA => acetyl-CoA + myristoyl-CoA  (peroxisome)
   Genes: COBRAProtein450
   KEGG R03991; MetaNetX MNXR95203

8. acyl-CoA oxidase (tetradecanoyl-CoA) (r_0125), EC 1.3.3.6
   myristoyl-CoA + oxygen => hydrogen peroxide + trans-tetradec-2-enoyl-CoA  (peroxisome)
   Genes: COBRAProtein327
   MetaNetX MNXR95366

9. fatty-acid--CoA ligase (tetradecanoate) (r_0412), EC 6.2.1.3
   ATP + CoA + myristate <=> AMP + diphosphate + myristoyl-CoA  (peroxisome)
   Genes: COBRAProtein256
   MetaNetX MNXR126663

10. acetyl-CoA C-acyltransferase (lauroyl-CoA) (r_0105), EC 2.3.1.16
   3-oxotetradecanoyl-CoA + CoA => acetyl-CoA + lauroyl-CoA  (peroxisome)
   Genes: COBRAProtein450
   KEGG R03858; MetaNetX MNXR95201

11. acyl-CoA oxidase (dodecanoyl-CoA) (r_0121), EC 1.3.3.6
   lauroyl-CoA + oxygen => hydrogen peroxide + trans-dodec-2-enoyl-CoA  (peroxisome)
   Genes: COBRAProtein327
   MetaNetX MNXR95365

12. fatty-acid--CoA ligase (dodecanoate) (r_0400), EC 6.2.1.3
   ATP + CoA + laurate <=> AMP + diphosphate + lauroyl-CoA  (peroxisome)
   Genes: COBRAProtein256
   MetaNetX MNXR120051

13. acetyl-CoA C-acyltransferase (octanoyl-CoA) (r_0106), EC 2.3.1.16
   3-oxodecanoyl-CoA + CoA => acetyl-CoA + octanoyl-CoA  (peroxisome)
   Genes: COBRAProtein450
   KEGG R03778; MetaNetX MNXR95198

14. fatty-acid--CoA ligase (octanoate) (r_0410), EC 6.2.1.3
   ATP + CoA + octanoate <=> AMP + diphosphate + octanoyl-CoA  (peroxisome)
   Genes: COBRAProtein256
   MetaNetX MNXR99205

15. acyl-CoA oxidase (octanoyl-CoA) (r_2238), EC 1.3.3.6
   octanoyl-CoA + oxygen => hydrogen peroxide + trans-oct-2-enoyl-CoA  (peroxisome)
   Genes: COBRAProtein327
   Evidence: PMID 12697341

16. acetyl-CoA C-acyltransferase (decanoyl-CoA) (r_0107), EC 2.3.1.16
   3-oxolauroyl-CoA + CoA => acetyl-CoA + decanoyl-CoA  (peroxisome)
   Genes: COBRAProtein450
   KEGG R04742; MetaNetX MNXR95200

17. acyl-CoA oxidase (decanoyl-CoA) (r_0120), EC 1.3.3.6
   decanoyl-CoA + oxygen => hydrogen peroxide + trans-dec-2-enoyl-CoA  (peroxisome)
   Genes: COBRAProtein327
   MetaNetX MNXR127526

18. fatty-acid--CoA ligase (decanoate) (r_0399), EC 6.2.1.3
   ATP + CoA + decanoate <=> AMP + decanoyl-CoA + diphosphate  (peroxisome)
   Genes: COBRAProtein256
   MetaNetX MNXR118203

19. alanine glyoxylate aminotransferase (r_0156), EC 2.6.1.44
   glyoxylate + L-alanine => L-glycine + pyruvate  (cytoplasm)
   Genes: COBRAProtein292
   KEGG R00369; MetaNetX MNXR95618

20. carnitine O-acetyltransferase (r_0252), EC 2.3.1.7
   (R)-carnitine + acetyl-CoA => CoA + O-acetylcarnitine  (cytoplasm)
   Genes: COBRAProtein17 or COBRAProtein259
   Evidence: PMID 11329169
   MetaNetX MNXR96926

21. carnitine O-acetyltransferase (r_0254), EC 2.3.1.7
   CoA + O-acetylcarnitine => (R)-carnitine + acetyl-CoA  (mitochondrion)
   Genes: COBRAProtein653
   MetaNetX MNXR96926

22. catalase (r_0255), EC 1.11.1.6
   2 hydrogen peroxide => 2 H2O + oxygen  (cytoplasm)
   Genes: COBRAProtein345
   Evidence: PMID 3536508
   MetaNetX MNXR96455

23. catalase (r_0256), EC 1.11.1.6
   2 hydrogen peroxide => 2 H2O + oxygen  (peroxisome)
   Genes: COBRAProtein188
   Evidence: PMID 9931255
   MetaNetX MNXR96455

24. isocitrate dehydrogenase (NADP) (r_0659), EC 1.1.1.42
   isocitrate + NADP(+) <=> 2-oxoglutarate + CO2 + NADPH  (cytoplasm)
   Genes: COBRAProtein611
   Evidence: PMID 9175438
   MetaNetX MNXR100781

25. mevalonate kinase (atp) (r_0735), EC 2.7.1.36
   (R)-mevalonate + ATP => (R)-5-phosphomevalonic acid + ADP + H+  (cytoplasm)
   Genes: COBRAProtein693
   KEGG R02245; MetaNetX MNXR101495

26. mevalonate kinase (ctp) (r_0736), EC 2.7.1.36
   (R)-mevalonate + CTP => (R)-5-phosphomevalonic acid + CDP + H+  (cytoplasm)
   Genes: COBRAProtein693
   MetaNetX MNXR101496

27. mevalonate kinase (gtp) (r_0737), EC 2.7.1.36
   (R)-mevalonate + GTP => (R)-5-phosphomevalonic acid + GDP + H+  (cytoplasm)
   Genes: COBRAProtein693
   MetaNetX MNXR101497

28. mevalonate kinase (UTP) (r_0738), EC 2.7.1.36
   (R)-mevalonate + UTP => (R)-5-phosphomevalonic acid + H+ + UDP  (cytoplasm)
   Genes: COBRAProtein693
   MetaNetX MNXR101498

29. NAD diphosphatase (r_0764), EC 3.6.1.22
   H2O + NAD => AMP + 2 H+ + NMN  (peroxisome)
   Genes: COBRAProtein313
   MetaNetX MNXR101861

30. isocitrate dehydrogenase (r_2131), EC 1.1.1.42
   isocitrate + NADP(+) => 2-oxoglutarate + CO2 + NADPH  (mitochondrion)
   Genes: COBRAProtein131
   Evidence: PMID 1989987, 8099357
   KEGG R00267; MetaNetX MNXR100781

31. fatty-acid--CoA ligase (dodecanoate), ER membrane (r_2194), EC 6.2.1.3
   CoA + ATP + laurate <=> lauroyl-CoA + AMP + diphosphate  (endoplasmic reticulum membrane)
   Genes: COBRAProtein829
   Evidence: PMID 22345606
   MetaNetX MNXR120051

32. fatty-acid--CoA ligase (tetradecanoate), ER membrane (r_2195), EC 6.2.1.3
   CoA + ATP + myristate <=> myristoyl-CoA + AMP + diphosphate  (endoplasmic reticulum membrane)
   Genes: COBRAProtein698 or COBRAProtein829
   Evidence: PMID 22345606
   MetaNetX MNXR126663

33. fatty-acid--CoA ligase (hexadecanoate), ER membrane (r_2196), EC 6.2.1.3
   CoA + ATP + palmitate <=> palmitoyl-CoA + AMP + diphosphate  (endoplasmic reticulum membrane)
   Genes: COBRAProtein698 or COBRAProtein829
   Evidence: PMID 22345606
   MetaNetX MNXR99153

34. fatty-acid--CoA ligase (hexadecenoate), ER membrane (r_2197), EC 6.2.1.3
   CoA + ATP + palmitoleate <=> palmitoleoyl-CoA(4-) + AMP + diphosphate  (endoplasmic reticulum membrane)
   Genes: COBRAProtein698 or COBRAProtein829
   Evidence: PMID 22345606
   MetaNetX MNXR126667

35. fatty-acid--CoA ligase (octadecanoate), ER membrane (r_2198), EC 6.2.1.3
   CoA + ATP + stearate <=> stearoyl-CoA + AMP + diphosphate  (endoplasmic reticulum membrane)
   Genes: COBRAProtein698 or COBRAProtein829
   Evidence: PMID 22345606
   MetaNetX MNXR99164

36. fatty-acid--CoA ligase (octadecenoate), ER membrane (r_2199), EC 6.2.1.3
   CoA + ATP + oleate <=> oleoyl-CoA + AMP + diphosphate  (endoplasmic reticulum membrane)
   Genes: COBRAProtein698 or COBRAProtein829
   Evidence: PMID 22345606
   MetaNetX MNXR122919

37. fatty-acid--CoA ligase (dodecanoate), lipid particle (r_2200), EC 6.2.1.3
   CoA + ATP + laurate <=> diphosphate + AMP + lauroyl-CoA  (lipid particle)
   Genes: COBRAProtein829
   Evidence: PMID 22345606
   MetaNetX MNXR120051

38. fatty-acid--CoA ligase (tetradecanoate), lipid particle (r_2201), EC 6.2.1.3
   CoA + ATP + myristate <=> diphosphate + AMP + myristoyl-CoA  (lipid particle)
   Genes: COBRAProtein698 or COBRAProtein829
   Evidence: PMID 22345606
   MetaNetX MNXR126663

39. fatty-acid--CoA ligase (hexadecanoate), lipid particle (r_2202), EC 6.2.1.3
   CoA + ATP + palmitate <=> diphosphate + AMP + palmitoyl-CoA  (lipid particle)
   Genes: COBRAProtein698 or COBRAProtein829
   Evidence: PMID 22345606
   MetaNetX MNXR99153

40. fatty-acid--CoA ligase (hexadecenoate), lipid particle (r_2203), EC 6.2.1.3
   CoA + ATP + palmitoleate <=> diphosphate + AMP + palmitoleoyl-CoA(4-)  (lipid particle)
   Genes: COBRAProtein698 or COBRAProtein829
   Evidence: PMID 22345606
   MetaNetX MNXR126667

41. fatty-acid--CoA ligase (octadecanoate), lipid particle (r_2204), EC 6.2.1.3
   CoA + ATP + stearate <=> diphosphate + AMP + stearoyl-CoA  (lipid particle)
   Genes: COBRAProtein698 or COBRAProtein829
   Evidence: PMID 22345606
   MetaNetX MNXR99164

42. fatty-acid--CoA ligase (octadecenoate), lipid particle (r_2205), EC 6.2.1.3
   CoA + ATP + oleate <=> diphosphate + AMP + oleoyl-CoA  (lipid particle)
   Genes: COBRAProtein698 or COBRAProtein829
   Evidence: PMID 22345606
   MetaNetX MNXR122919

43. fatty-acid--CoA ligase (hexadecenoate), peroxisome (r_2206), EC 6.2.1.3
   ATP + CoA + palmitoleate <=> AMP + diphosphate + palmitoleoyl-CoA(4-)  (peroxisome)
   Genes: COBRAProtein256
   Evidence: PMID 22345606
   MetaNetX MNXR126667

44. acyl-CoA oxidase (palmitoleoyl-CoA) (r_2242), EC 1.3.3.6
   oxygen + palmitoleoyl-CoA(4-) => hydrogen peroxide + trans-2,cis-9-hexadecadienoyl-CoA  (peroxisome)
   Genes: COBRAProtein327
   Evidence: PMID 12697341

45. fatty-acid--CoA ligase (octadecanoate), peroxisome (r_2207), EC 6.2.1.3
   ATP + CoA + stearate <=> AMP + diphosphate + stearoyl-CoA  (peroxisome)
   Genes: COBRAProtein256
   Evidence: PMID 22345606
   MetaNetX MNXR99164

46. acyl-CoA oxidase (octadecanoyl-CoA) (r_0124), EC 1.3.3.6
   oxygen + stearoyl-CoA => hydrogen peroxide + trans-octadec-2-enoyl-CoA  (peroxisome)
   Genes: COBRAProtein327
   MetaNetX MNXR95368

47. fatty-acid--CoA ligase (octadecenoate), peroxisome (r_2208), EC 6.2.1.3
   ATP + CoA + oleate <=> AMP + diphosphate + oleoyl-CoA  (peroxisome)
   Genes: COBRAProtein256
   Evidence: PMID 22345606
   MetaNetX MNXR122919

48. acyl-CoA oxidase (oleoyl-CoA) (r_2245), EC 1.3.3.6
   oleoyl-CoA + oxygen => hydrogen peroxide + trans-2,cis-9-octadecadienoyl-CoA  (peroxisome)
   Genes: COBRAProtein327
   Evidence: PMID 12697341

49. fatty-acid--CoA ligase (arachidate), cell envelope (r_2209), EC 6.2.1.3
   ATP + CoA + arachidate <=> AMP + diphosphate + icosanoyl-CoA  (cell envelope)
   Genes: COBRAProtein431
   Evidence: PMID 22345606

50. fatty-acid--CoA ligase (behenate), cell envelope (r_2210), EC 6.2.1.3
   ATP + CoA + behenate <=> AMP + diphosphate + docosanoyl-CoA  (cell envelope)
   Genes: COBRAProtein431
   Evidence: PMID 22345606

51. fatty-acid--CoA ligase (lignoceric acid), cell envelope (r_2211), EC 6.2.1.3
   ATP + CoA + lignoceric acid <=> AMP + diphosphate + tetracosanoyl-CoA  (cell envelope)
   Genes: COBRAProtein431
   Evidence: PMID 22345606
   MetaNetX MNXR126665

52. fatty-acid--CoA ligase (cerotic acid), cell envelope (r_2212), EC 6.2.1.3
   ATP + CoA + cerotic acid <=> AMP + diphosphate + hexacosanoyl-CoA  (cell envelope)
   Genes: COBRAProtein431
   Evidence: PMID 22345606
   MetaNetX MNXR128076

53. acetyl-CoA C-acyltransferase (acetyl-CoA) (r_2283), EC 2.3.1.16
   CoA + acetoacetyl-CoA => 2 acetyl-CoA  (peroxisome)
   Genes: COBRAProtein450
   Evidence: PMID 12697341
   MetaNetX MNXR95194

54. acetyl-CoA C-acyltransferase (butanoyl-CoA) (r_2284), EC 2.3.1.16
   CoA + 3-oxohexanoyl-CoA => acetyl-CoA + butanoyl-CoA  (peroxisome)
   Genes: COBRAProtein450
   Evidence: PMID 12697341

55. acyl-CoA oxidase (butanoyl-CoA) (r_2236), EC 1.3.3.6
   oxygen + butanoyl-CoA => hydrogen peroxide + but-2-enoyl-CoA  (peroxisome)
   Genes: COBRAProtein327
   Evidence: PMID 12697341

56. acetyl-CoA C-acyltransferase (hexanoyl-CoA) (r_2285), EC 2.3.1.16
   CoA + 3-oxooctanoyl-CoA => acetyl-CoA + hexanoyl-CoA  (peroxisome)
   Genes: COBRAProtein450
   Evidence: PMID 12697341

57. acyl-CoA oxidase (hexanoyl-CoA) (r_2237), EC 1.3.3.6
   oxygen + hexanoyl-CoA => hydrogen peroxide + trans-hex-2-enoyl-CoA  (peroxisome)
   Genes: COBRAProtein327
   Evidence: PMID 12697341

58. acetyl-CoA C-acyltransferase (stearoyl-CoA) (r_2286), EC 2.3.1.16
   CoA + 3-oxoicosanoyl-CoA => acetyl-CoA + stearoyl-CoA  (peroxisome)
   Genes: COBRAProtein450
   Evidence: PMID 12697341

59. acetyl-CoA C-acyltransferase (icosanoyl-CoA) (r_2287), EC 2.3.1.16
   CoA + 3-oxodocosanoyl-CoA => acetyl-CoA + icosanoyl-CoA  (peroxisome)
   Genes: COBRAProtein450
   Evidence: PMID 12697341

60. acyl-CoA oxidase (icosanoyl-CoA) (r_2239), EC 1.3.3.6
   oxygen + icosanoyl-CoA => hydrogen peroxide + trans-icos-2-enoyl-CoA  (peroxisome)
   Genes: COBRAProtein327
   Evidence: PMID 12697341

61. acetyl-CoA C-acyltransferase (docosanoyl-CoA) (r_2288), EC 2.3.1.16
   CoA + 3-oxotetracosanoyl-CoA => acetyl-CoA + docosanoyl-CoA  (peroxisome)
   Genes: COBRAProtein450
   Evidence: PMID 12697341

62. acyl-CoA oxidase (docosanoyl-CoA) (r_2240), EC 1.3.3.6
   oxygen + docosanoyl-CoA => hydrogen peroxide + trans-docos-2-enoyl-CoA  (peroxisome)
   Genes: COBRAProtein327
   Evidence: PMID 12697341

63. acetyl-CoA C-acyltransferase (cis-tetradec-7-enoyl-CoA) (r_2289), EC 2.3.1.16
   CoA + 3-oxo-cis-hexadec-9-enoyl-CoA => acetyl-CoA + cis-tetradec-7-enoyl-CoA  (peroxisome)
   Genes: COBRAProtein450
   Evidence: PMID 12697341

64. acyl-CoA oxidase (cis-tetradec-7-enoyl-CoA) (r_2243), EC 1.3.3.6
   oxygen + cis-tetradec-7-enoyl-CoA => hydrogen peroxide + trans-2,cis-7-tetradecadienoyl-CoA  (peroxisome)
   Genes: COBRAProtein327
   Evidence: PMID 12697341

65. acetyl-CoA C-acyltransferase (cis-dodec-5-enoyl-CoA) (r_2290), EC 2.3.1.16
   CoA + 3-oxo-cis-tetradec-7-enoyl-CoA => acetyl-CoA + cis-dodec-5-enoyl-CoA  (peroxisome)
   Genes: COBRAProtein450
   Evidence: PMID 12697341

66. acyl-CoA oxidase (cis-dodec-5-enoyl-CoA) (r_2244), EC 1.3.3.6
   oxygen + cis-dodec-5-enoyl-CoA => hydrogen peroxide + trans-2,cis-5-dodecadienoyl-CoA  (peroxisome)
   Genes: COBRAProtein327
   Evidence: PMID 12697341

67. delta3,delta2-enoyl-CoA isomerase (trans-2,cis-5-dodecadienoyl-CoA) (r_2296), EC 5.3.3.8
   trans-2,cis-5-dodecadienoyl-CoA => trans-3,cis-5-dodecadienoyl-CoA  (peroxisome)
   Genes: COBRAProtein622
   Evidence: PMID 12697341

68. acetyl-CoA C-acyltransferase (cis-dec-3-enoyl-CoA) (r_2291), EC 2.3.1.16
   CoA + 3-oxo-cis-dodec-5-enoyl-CoA => acetyl-CoA + cis-dec-3-enoyl-CoA  (peroxisome)
   Genes: COBRAProtein450
   Evidence: PMID 12697341

69. delta3,delta2-enoyl-CoA isomerase (cis-dec-3-enoyl-CoA) (r_2295), EC 5.3.3.8
   cis-dec-3-enoyl-CoA => trans-dec-2-enoyl-CoA  (peroxisome)
   Genes: COBRAProtein622
   Evidence: PMID 12697341

70. acetyl-CoA C-acyltransferase (cis-hexadec-7-enoyl-CoA) (r_2292), EC 2.3.1.16
   CoA + 3-oxo-cis-octadec-9-enoyl-CoA => acetyl-CoA + cis-hexadec-7-enoyl-CoA  (peroxisome)
   Genes: COBRAProtein450
   Evidence: PMID 12697341

71. acyl-CoA oxidase (cis-hexadec-7-enoyl-CoA) (r_2246), EC 1.3.3.6
   oxygen + cis-hexadec-7-enoyl-CoA => hydrogen peroxide + trans-2,cis-7-hexadecadienoyl-CoA  (peroxisome)
   Genes: COBRAProtein327
   Evidence: PMID 12697341

72. acetyl-CoA C-acyltransferase (cis-tetradec-5-enoyl-CoA) (r_2293), EC 2.3.1.16
   CoA + 3-oxo-cis-hexadec-7-enoyl-CoA => acetyl-CoA + cis-tetradec-5-enoyl-CoA  (peroxisome)
   Genes: COBRAProtein450
   Evidence: PMID 12697341

73. acyl-CoA oxidase (cis-tetradec-5-enoyl-CoA) (r_2247), EC 1.3.3.6
   oxygen + cis-tetradec-5-enoyl-CoA => hydrogen peroxide + trans-2,cis-5-tetradecadienoyl-CoA  (peroxisome)
   Genes: COBRAProtein327
   Evidence: PMID 12697341

74. delta3,delta2-enoyl-CoA isomerase (trans-2,cis-5-tetradecadienoyl-CoA) (r_2299), EC 5.3.3.8
   trans-2,cis-5-tetradecadienoyl-CoA => trans-3,cis-5-tetradecadienoyl-CoA  (peroxisome)
   Genes: COBRAProtein622
   Evidence: PMID 12697341

75. acetyl-CoA C-acyltransferase (cis-dodec-3-enoyl-CoA) (r_2294), EC 2.3.1.16
   CoA + 3-oxo-cis-tetradec-5-enoyl-CoA => acetyl-CoA + cis-dodec-3-enoyl-CoA  (peroxisome)
   Genes: COBRAProtein450
   Evidence: PMID 12697341

76. delta3,delta2-enoyl-CoA isomerase (cis-dodec-3-enoyl-CoA) (r_2298), EC 5.3.3.8
   cis-dodec-3-enoyl-CoA => trans-dodec-2-enoyl-CoA  (peroxisome)
   Genes: COBRAProtein622
   Evidence: PMID 12697341

77. 2,4-dienoyl-CoA reductase (trans-2,trans-4-dodecadienoyl-CoA) (r_2303), EC 1.3.1.34
   H+ + NADPH + trans-2,trans-4-dodecadienoyl-CoA => NADP(+) + trans-dodec-3-enoyl-CoA  (peroxisome)
   Genes: COBRAProtein734
   Evidence: PMID 12697341

78. isocitrate dehydrogenase (NADP+), peroxisomal (r_0661), EC 1.1.1.42
   isocitrate + NADP(+) => 2-oxoglutarate + CO2 + NADPH  (peroxisome)
   Genes: COBRAProtein717
   Evidence: PMID 9175438
   KEGG R00267; MetaNetX MNXR100781

79. delta3,delta2-enoyl-CoA isomerase (trans-dodec-3-enoyl-CoA) (r_2297), EC 5.3.3.8
   trans-dodec-3-enoyl-CoA => trans-dodec-2-enoyl-CoA  (peroxisome)
   Genes: COBRAProtein622
   Evidence: PMID 12697341

80. 2,4-dienoyl-CoA reductase (trans-2,trans-4-tetradecadienoyl-CoA) (r_2304), EC 1.3.1.34
   H+ + NADPH + trans-2,trans-4-tetradecadienoyl-CoA => NADP(+) + trans-tetradec-3-enoyl-CoA  (peroxisome)
   Genes: COBRAProtein734
   Evidence: PMID 12697341

81. delta3,delta2-enoyl-CoA isomerase (trans-tetradec-3-enoyl-CoA) (r_2300), EC 5.3.3.8
   trans-tetradec-3-enoyl-CoA => trans-tetradec-2-enoyl-CoA  (peroxisome)
   Genes: COBRAProtein622
   Evidence: PMID 12697341

82. fatty acyl-CoA transport via ABC system (C12:0) (r_2219)
   ATP [cytoplasm] + H2O [cytoplasm] + lauroyl-CoA [cytoplasm] => ADP [cytoplasm] + H+ [cytoplasm] + lauroyl-CoA [peroxisome] + phosphate [cytoplasm]
   Genes: COBRAProtein550 and COBRAProtein861
   Evidence: PMID 17010456

83. fatty acyl-CoA transport via ABC system (C14:0) (r_2220)
   ATP [cytoplasm] + H2O [cytoplasm] + myristoyl-CoA [cytoplasm] => ADP [cytoplasm] + H+ [cytoplasm] + myristoyl-CoA [peroxisome] + phosphate [cytoplasm]
   Genes: COBRAProtein550 and COBRAProtein861
   Evidence: PMID 17010456

84. fatty acyl-CoA transport via ABC system (C16:0) (r_2221)
   ATP [cytoplasm] + H2O [cytoplasm] + palmitoyl-CoA [cytoplasm] => ADP [cytoplasm] + H+ [cytoplasm] + palmitoyl-CoA [peroxisome] + phosphate [cytoplasm]
   Genes: COBRAProtein550 and COBRAProtein861
   Evidence: PMID 17010456
   MetaNetX MNXR99100

85. fatty acyl-CoA transport via ABC system (C16:1) (r_2222)
   ATP [cytoplasm] + H2O [cytoplasm] + palmitoleoyl-CoA(4-) [cytoplasm] => ADP [cytoplasm] + H+ [cytoplasm] + phosphate [cytoplasm] + palmitoleoyl-CoA(4-) [peroxisome]
   Genes: COBRAProtein550 and COBRAProtein861
   Evidence: PMID 17010456

86. fatty acyl-CoA transport via ABC system (C18:0) (r_2223)
   ATP [cytoplasm] + H2O [cytoplasm] + stearoyl-CoA [cytoplasm] => ADP [cytoplasm] + H+ [cytoplasm] + phosphate [cytoplasm] + stearoyl-CoA [peroxisome]
   Genes: COBRAProtein550 and COBRAProtein861
   Evidence: PMID 17010456
   MetaNetX MNXR104597

87. fatty acyl-CoA transport via ABC system (C18:1) (r_2224)
   ATP [cytoplasm] + H2O [cytoplasm] + oleoyl-CoA [cytoplasm] => ADP [cytoplasm] + H+ [cytoplasm] + oleoyl-CoA [peroxisome] + phosphate [cytoplasm]
   Genes: COBRAProtein550 and COBRAProtein861
   Evidence: PMID 17010456

88. fatty acyl-CoA transport via ABC system (C20:0) (r_2225)
   ATP [cytoplasm] + H2O [cytoplasm] + icosanoyl-CoA [cytoplasm] => ADP [cytoplasm] + H+ [cytoplasm] + phosphate [cytoplasm] + icosanoyl-CoA [peroxisome]
   Genes: COBRAProtein550 and COBRAProtein861
   Evidence: PMID 17010456

89. fatty acyl-CoA transport via ABC system (C22:0) (r_2226)
   ATP [cytoplasm] + H2O [cytoplasm] + docosanoyl-CoA [cytoplasm] => ADP [cytoplasm] + H+ [cytoplasm] + phosphate [cytoplasm] + docosanoyl-CoA [peroxisome]
   Genes: COBRAProtein550 and COBRAProtein861
   Evidence: PMID 17010456

90. fatty acyl-CoA transport via ABC system (C24:0) (r_2227)
   ATP [cytoplasm] + H2O [cytoplasm] + tetracosanoyl-CoA [cytoplasm] => ADP [cytoplasm] + H+ [cytoplasm] + phosphate [cytoplasm] + tetracosanoyl-CoA [peroxisome]
   Genes: COBRAProtein550 and COBRAProtein861
   Evidence: PMID 17010456

91. fatty acyl-CoA transport via ABC system (C26:0) (r_2228)
   ATP [cytoplasm] + H2O [cytoplasm] + hexacosanoyl-CoA [cytoplasm] => ADP [cytoplasm] + H+ [cytoplasm] + hexacosanoyl-CoA [peroxisome] + phosphate [cytoplasm]
   Genes: COBRAProtein550 and COBRAProtein861
   Evidence: PMID 17010456

92. acyl-CoA oxidase (hexacosanoyl-CoA) (r_0122), EC 1.3.3.6
   hexacosanoyl-CoA + oxygen => hydrogen peroxide + trans-hexacos-2-enoyl-CoA  (peroxisome)
   Genes: COBRAProtein327
   MetaNetX MNXR124346

Genes: COBRAProtein450, COBRAProtein327, COBRAProtein292, COBRAProtein17, COBRAProtein259, COBRAProtein653, COBRAProtein345, COBRAProtein188, COBRAProtein256, COBRAProtein611, COBRAProtein717, COBRAProtein693, COBRAProtein313, COBRAProtein131, COBRAProtein829, COBRAProtein698, COBRAProtein431, COBRAProtein622, COBRAProtein734, COBRAProtein550, COBRAProtein861